One subsystem of Unified Creole Potato Metabolic Model (oquinterol/GEMs-Phureja-Creole), a genome-scale metabolic model of an organism or community that the file does not name: 4 reactions and 17 genes.
The model file names no subsystems; reactions are grouped by the subsystem or pathway that their identifiers have in BiGG, VMH, KEGG or MetaCyc, so a group may be only a fragment of its pathway.

- UTP + Glucose-1-phosphate <-> PPi + UDP-glucose in the cytosol. UTP:alpha-D-glucose-1-phosphate uridylyltransferase (EC 2.7.7.9), encoded by g174966.t1 or g174967.t1 or g21754.t1 or g86659.t1.
- H2O + 2 NAD + UDP-glucose <-> 2 NADH + 3 H+ + UDPglucuronate in the cytosol. UDPglucose:NAD+ oxidoreductase (EC 1.1.1.22), encoded by g101027.t1 or g31175.t1 or g33979.t1 or g39176.t1 or g39184.t1 or g39192.t1 or g39206.t1 or g46994.t1.
- UTP + 1-Phospho-alpha-D-glucuronate <-> PPi + UDPglucuronate in the cytosol. UTP:1-phospho-alpha-D-glucuronate uridylyltransferase (EC 2.7.7.44), no gene assigned.
- ATP + beta-D-Glucuronic acid <-> ADP + H+ + 1-Phospho-alpha-D-glucuronate in the cytosol. ATP:D-glucuronate 1-phosphotransferase (EC 2.7.1.43), encoded by g133516.t1 or g133691.t1 or g135528.t1 or g135700.t1 or g34238.t1.

Subsystem: Pentose and glucuronate interconversions